Gut microbiome atlas model msp_0349: Alanine, aspartate and glutamate metabolism
Organism: Bacteroides sp. An19 & An51A & An269 & An279 & CAG:702 (metagenomic species pangenome msp_0349)
19 reactions.
The model file names no subsystems; reactions are grouped by the subsystem or pathway that their identifiers have in BiGG, VMH, KEGG or MetaCyc, so a group may be only a fragment of its pathway.

1. 2-Oxoglutaramate amidohydrolase, EC 3.5.1.3
   H2O + 2-Oxoglutaramate → NH3 + 2-Oxoglutarate  (cytosol)

2. L-Glutamate:NADP+ oxidoreductase (transaminating), EC 1.4.1.13
   NADPH + 2-Oxoglutarate + L-Glutamine + H+ → NADP + 2 L-Glutamate  (cytosol)

3. L-Glutamate:ammonia ligase (ADP-forming), EC 6.3.1.2
   ATP + NH3 + L-Glutamate → ADP + Phosphate + L-Glutamine + H+  (cytosol)

4. L-Glutamine amidohydrolase, EC 3.5.1.2, 3.5.1.38, 6.3.5.5
   H2O + L-Glutamine → NH3 + L-Glutamate  (cytosol)

5. L-Glutamate 1-carboxy-lyase, EC 4.1.1.15, 4.1.1.19
   L-Glutamate + H+ → CO2 + GABA  (cytosol)

6. 4-Aminobutanoate:2-oxoglutarate aminotransferase, EC 2.6.1.19
   2-Oxoglutarate + GABA ⇌ L-Glutamate + 4-Oxobutanoate  (cytosol)

7. L-Aspartate:2-oxoglutarate aminotransferase, EC 2.6.1.1
   2-Oxoglutarate + L-Aspartate ⇌ L-Glutamate + Oxaloacetate  (cytosol)

8. Succinate-semialdehyde:NAD+ oxidoreductase, EC 1.2.1.16, 1.2.1.24
   H2O + NAD + 4-Oxobutanoate → NADH + Succinate + 2 H+  (cytosol)

9. Succinate-semialdehyde:NADP+ oxidoreductase, EC 1.2.1.16
   H2O + NADP + 4-Oxobutanoate → NADPH + Succinate + 2 H+  (cytosol)

10. L-aspartate:L-glutamine amido-ligase (AMP-forming), EC 6.3.5.4
   H2O + ATP + L-Aspartate + L-Glutamine → PPi + AMP + L-Glutamate + L-Asparagine  (cytosol)

11. L-Asparagine amidohydrolase, EC 3.5.1.1, 3.5.1.38
   H2O + L-Asparagine → NH3 + L-Aspartate  (cytosol)

12. L-Aspartic acid:oxygen oxidoreductase (deaminating), EC 1.4.3.2, 1.4.3.16
   H2O + O2 + L-Aspartate → NH3 + H2O2 + Oxaloacetate  (cytosol)

13. L-Aspartate:ammonia ligase (AMP-forming), EC 6.3.1.1
   ATP + NH3 + L-Aspartate → PPi + AMP + L-Asparagine  (cytosol)

14. L-Aspartate racemase, EC 5.1.1.13
   L-Aspartate ⇌ D-Aspartate  (cytosol)

15. L-Citrulline:L-aspartate ligase (AMP-forming), EC 6.3.4.5
   ATP + L-Aspartate + Citrulline ⇌ PPi + AMP + L-Argininosuccinate  (cytosol)

16. N-(L-Argininosuccinate) arginie-lyase, EC 4.3.2.1
   L-Argininosuccinate → L-Arginine + Fumarate  (cytosol)

17. L-Glutamine:D-fructose-6-phosphate aminotransferase (hexose, EC 2.6.1.16
   L-Glutamine + D-fructose-6-phosphate → L-Glutamate + D-Glucosamine phosphate  (cytosol)

18. L-Glutamate:NADP+ oxidoreductase (deaminating), EC 1.4.1.3, 1.4.1.4
   NADPH + NH3 + 2-Oxoglutarate + H+ → H2O + NADP + L-Glutamate  (cytosol)

19. 2-Oxosuccinamate amidohydrolase, EC 3.5.1.3
   H2O + 2-Oxosuccinamate → NH3 + Oxaloacetate  (cytosol)